beta-Alanine metabolism in an organism or community that the file does not name
Subsystem of 1496.5105.PATRIC.KEGGprot.bhi (csbl/cdifficile_diet_interactions), a genome-scale metabolic model of an organism or community that the file does not name. It holds 4 reactions and 4 genes.
The model file names no subsystems; reactions are grouped by the subsystem or pathway that their identifiers have in BiGG, VMH, KEGG or MetaCyc, so a group may be only a fragment of its pathway.
The model names genes by KEGG entries, such as cdf:CD630_22060. These are probably homologs, not this organism's own genes.

reaction | equation | compartment | EC | gene rule | PMID
rxn31895_c: 3-aminopropanal:NAD+ oxidoreductase | 3-Aminopropanal + H2O + NAD ⇌ beta-Alanine + NADH + 2 H+ | cytosol | 1.2.1.-, 1.2.1.19, 1.2.1.3 | cdf:CD630_22060 | -
rxn35352_c: Pantoate:Beta-Alanine Ligase (Amp-Forming) | Pantoate + ATP + beta-Alanine → PAN + PPi + AMP + 2 H+ | cytosol | 6.3.2.1 | cdf:CD630_15120 | -
rxn28267_c: 3-Aminopropanoate:2-oxoglutarate aminotransferase | 2-Oxoglutarate + beta-Alanine ⇌ L-Glutamate + 3-Oxopropanoate | cytosol | 2.6.1.19, 2.6.1.55 | cdf:CD630_21580 | -
rxn32155_c: Propanoyl-Coa:(Acceptor) 2,3-Oxidoreductase | Acrylyl-CoA + FADH2 → FAD + Propionyl-CoA | cytosol | 1.3.99.3 | psyt:DSAG12_01122 | -

Genes: cdf:CD630_22060, cdf:CD630_15120, cdf:CD630_21580, psyt:DSAG12_01122